Nucleotide Salvage Pathway in an organism or community that the file does not name
Subsystem of lane821s003044_shovill (franciscozorrilla/soil_auxo), a genome-scale metabolic model of an organism or community that the file does not name. It holds 90 reactions and 57 genes.
The model file names no subsystems; reactions are grouped by the subsystem or pathway that their identifiers have in BiGG, VMH, KEGG or MetaCyc, so a group may be only a fragment of its pathway.

reaction | equation | compartment | EC | gene rule | PMID
2',3'-cyclic-nucleotide phosphodiesterase (UMP) (periplasm) | 2',3'-Cyclic UMP + H2O => 3 UMP + H+ | periplasm | 3.1.4.16 | contig00014_41 | -
3'-nucleotidase (UMP) (periplasm) | 3 UMP + H2O => Phosphate + Uridine | periplasm | 3.1.3.6 | contig00014_41 | -
2',3'-cyclic-nucleotide phosphodiesterase (CMP) (periplasm) | 2',3'-Cyclic CMP + H2O => 3 CMP + H+ | periplasm | 3.1.4.16 | contig00014_41 | -
3'-nucleotidase (CMP) (periplasm) | 3 CMP + H2O => Cytidine + Phosphate | periplasm | 3.1.3.6 | contig00014_41 | -
2',3'-cyclic-nucleotide phosphodiesterase (AMP) (periplasm) | 2',3'-Cyclic AMP + H2O => 3 AMP + H+ | periplasm | 3.1.4.16 | contig00014_41 | -
3'-nucleotidase (AMP) (periplasm) | 3 AMP + H2O => Adenosine + Phosphate | periplasm | 3.1.3.6 | contig00014_41 | -
2',3'-cyclic-nucleotide phosphodiesterase (GMP) (periplasm) | 2',3'-Cyclic GMP + H2O => Guanosine 3 phosphate + H+ | periplasm | 3.1.4.16 | contig00014_41 | -
3'-nucleotidase (GMP) (periplasm) | Guanosine 3 phosphate + H2O => Guanosine + Phosphate | periplasm | 3.1.3.6 | contig00014_41 | -
Adenylate kinase | AMP + ATP <=> 2 ADP | cytosol | 2.7.4.3 | contig00026_80 | -
Adentylate kinase (GTP) | AMP + GTP <=> ADP + GDP | cytosol | 2.7.4.10, 2.7.4.4 | contig00026_80 | -
Adenylate cyclase | ATP => CAMP + Diphosphate | cytosol | 4.6.1.1 | - | -
3',5'-cyclic-nucleotide phosphodiesterase | CAMP + H2O => AMP + H+ | cytosol | 3.1.4.17, 3.1.4.53 | contig00004_15 | -
ADPribose diphosphatase | ADPribose + H2O => AMP + 2 H+ + Alpha-D-Ribose 5-phosphate | cytosol | 3.6.1.13 | contig00001_261 or contig00009_177 or contig00029_5 | -
ATP amine hydrolysis (spontaneous) | ATP + H2O + H+ => ITP + Ammonium | cytosol | 3.5.4.17, 3.5.4.18 | none (spontaneous) | -
Adentylate kinase (ITP) | AMP + ITP <=> ADP + IDP | cytosol | - | contig00026_80 | -
Nucleoside triphosphate pyrophosphorylase (itp) | H2O + ITP => H+ + IMP + Diphosphate | cytosol | 3.6.1.-, 3.6.1.8, 3.6.1.9 | contig00005_50 | -
Cytosine deaminase | Cytosine + H2O + H+ => Ammonium + Uracil | cytosol | 3.5.4.1 | contig00008_44 or contig00012_118 or contig00032_19 | -
Deoxyuridine phosphorylase | Deoxyuridine + Phosphate <=> 2-Deoxy-D-ribose 1-phosphate + Uracil | cytosol | 2.4.2.1, 2.4.2.2, 2.4.2.3, 2.4.2.4 | contig00005_63 or contig00005_65 | -
Purine-nucleoside phosphorylase (Deoxyadenosine) | Deoxyadenosine + Phosphate <=> 2-Deoxy-D-ribose 1-phosphate + Adenine | cytosol | 2.4.2.1 | contig00005_63 | -
Purine-nucleoside phosphorylase (Deoxyguanosine) | Deoxyguanosine + Phosphate <=> 2-Deoxy-D-ribose 1-phosphate + Guanine | cytosol | 2.4.2.1, 2.4.2.4 | contig00005_63 | -
Purine-nucleoside phosphorylase (Deoxyinosine) | Deoxyinosine + Phosphate <=> 2-Deoxy-D-ribose 1-phosphate + Hypoxanthine | cytosol | 2.4.2.1, 2.4.2.4 | contig00005_63 | -
Thymidine phosphorylase | Phosphate + Thymidine <=> 2-Deoxy-D-ribose 1-phosphate + Thymine | cytosol | 2.4.2.2, 2.4.2.4 | contig00005_65 | -
Hypoxanthine dehydrogenase | H2O + Hypoxanthine + NAD+ => H+ + NADH + Xanthine | cytosol | 1.17.1.4 | contig00007_198 or contig00032_37 or contig00032_38 or contig00054_20 or contig00054_21 or contig00079_7 | -
Purine-nucleoside phosphorylase (Xanthosine) | Phosphate + Xanthosine <=> Alpha-D-Ribose 1-phosphate + Xanthine | cytosol | 2.4.2.-, 2.4.2.1 | contig00005_63 | -
Purine-nucleoside phosphorylase (Adenosine) | Adenosine + Phosphate <=> Adenine + Alpha-D-Ribose 1-phosphate | cytosol | 2.4.2.1 | contig00005_63 | -
Adenine deaminase | Adenine + H2O + H+ => Hypoxanthine + Ammonium | cytosol | 3.5.4.2 | contig00011_114 | -
Hypoxanthine phosphoribosyltransferase (Hypoxanthine) | Hypoxanthine + 5-Phospho-alpha-D-ribose 1-diphosphate => IMP + Diphosphate | cytosol | 2.4.2.8 | contig00001_497 or contig00054_5 | -
Purine-nucleoside phosphorylase (Inosine) | Inosine + Phosphate <=> Hypoxanthine + Alpha-D-Ribose 1-phosphate | cytosol | 2.4.2.1, 2.4.2.15 | contig00005_63 | -
Purine-nucleoside phosphorylase (Guanosine) | Guanosine + Phosphate <=> Guanine + Alpha-D-Ribose 1-phosphate | cytosol | 2.4.2.1, 2.4.2.15 | contig00005_63 | -
Guanine phosphoribosyltransferase | Guanine + 5-Phospho-alpha-D-ribose 1-diphosphate => GMP + Diphosphate | cytosol | 2.4.2.22, 2.4.2.7, 2.4.2.8 | contig00001_497 or contig00054_5 | -
Guanylate kinase (GMP:ATP) | ATP + GMP <=> ADP + GDP | cytosol | 2.7.4.8 | contig00017_73 | -
5'-nucleotidase (GMP) | GMP + H2O => Guanosine + Phosphate | cytosol | 3.1.3.5 | contig00014_41 | -
Adenine phosphoribosyltransferase | Adenine + 5-Phospho-alpha-D-ribose 1-diphosphate => AMP + Diphosphate | cytosol | 2.4.2.7, 2.4.2.8 | contig00029_22 | -
Xanthine dehydrogenase | H2O + NAD+ + Xanthine => H+ + NADH + Urate | cytosol | 1.17.1.4 | contig00007_198 or contig00032_37 or contig00032_38 or contig00054_20 or contig00054_21 or contig00079_7 | -
Xanthine phosphoribosyltransferase | 5-Phospho-alpha-D-ribose 1-diphosphate + Xanthine => Diphosphate + Xanthosine 5'-phosphate | cytosol | 2.4.2.22, 2.4.2.8 | contig00054_5 | -
5'-nucleotidase (XMP) | H2O + Xanthosine 5'-phosphate => Phosphate + Xanthosine | cytosol | 3.1.3.5 | contig00014_41 | -
Pyrimidine oxygenase | H+ + NADH + O2 + Uracil => NAD+ + Ureidoacrylate peracid | cytosol | - | contig00023_77 or (contig00003_167 and contig00023_77) | -
Peroxyureidoacrylate hydrolase | H2O + Ureidoacrylate peracid => Carbamate + H+ + Peroxyaminoacrylate | cytosol | 3.5.1.110 | contig00013_133 | -
Carbamate deaminase | Carbamate + 2 H+ => CO2 + Ammonium | cytosol | 3.5.1.110, 4.2.1.104 | none (spontaneous) | -
Peroxyaminoacrylate reductase | NADH + Peroxyaminoacrylate => 3-Aminoacrylate + H2O + NAD+ | cytosol | - | contig00001_518 | -
3-aminoacrylate hydrolase | 3-Aminoacrylate + H2O + H+ => Malonate semialdehyde + Ammonium | cytosol | 3.5.1.- | contig00012_126 or contig00036_23 | -
Uracil phosphoribosyltransferase | 5-Phospho-alpha-D-ribose 1-diphosphate + Uracil => Diphosphate + UMP | cytosol | 2.4.2.9 | contig00019_16 | -
5'-nucleotidase (UMP) | H2O + UMP => Phosphate + Uridine | cytosol | 3.1.3.5 | contig00014_41 or contig00036_55 or contig00064_10 | -
UMP kinase | ATP + UMP <=> ADP + UDP | cytosol | 2.7.4.14, 2.7.4.22, 2.7.4.4 | contig00017_50 | -
Diguanylate cyclase | 2 GTP => Cyclic diguanosine monophosphate + 2 Diphosphate | cytosol | - | contig00002_62 or contig00004_15 or contig00007_138 or contig00008_157 or contig00033_30 or contig00046_6 or contig00054_17 or contig00060_21 | -
GTP amine hydrolysis (spontaneous) | GTP + H2O + H+ => Ammonium + XTP | cytosol | - | none (spontaneous) | -
Nucleoside triphosphate pyrophosphorylase (xtp) | H2O + XTP => H+ + Diphosphate + Xanthosine 5'-phosphate | cytosol | 3.6.1.-, 3.6.1.66 | contig00005_50 | -
Linear diguanylate phosphodiesterase | 5-Phosphoguanylyl(3->5)guanosine + H2O => 2 GMP + H+ | cytosol | - | - | -
Nucleoside-diphosphate kinase (ATP:GDP) | ATP + GDP <=> ADP + GTP | cytosol | 2.7.4.6 | contig00011_127 or contig00026_80 | -
Nucleoside-diphosphate kinase (ATP:UDP) | ATP + UDP <=> ADP + UTP | cytosol | 2.7.4.6 | contig00011_127 or contig00026_80 | -
Nucleoside triphosphate pyrophosphorylase (utp) | H2O + UTP => H+ + Diphosphate + UMP | cytosol | 3.6.1.8, 3.6.1.9 | contig00030_44 | -
Nucleoside-diphosphate kinase (ATP:CDP) | ATP + CDP <=> ADP + CTP | cytosol | 2.7.4.6 | contig00011_127 or contig00026_80 | -
Nucleoside triphosphate pyrophosphorylase (ctp) | CTP + H2O => CMP + H+ + Diphosphate | cytosol | 3.6.1.65, 3.6.1.8, 3.6.1.9 | contig00017_90 or contig00018_56 or contig00030_44 | -
Nicotinate-nucleotide adenylyltransferase | ATP + H+ + Nicotinate D-ribonucleotide <=> Deamino-NAD+ + Diphosphate | cytosol | 2.7.7.1, 2.7.7.18 | contig00001_460 | -
5'-nucleotidase (CMP) | CMP + H2O => Cytidine + Phosphate | cytosol | 3.1.3.5, 3.1.3.91 | contig00014_41 | -
Cytidine deaminase | Cytidine + H2O + H+ => Ammonium + Uridine | cytosol | 3.5.4.5 | contig00005_62 | -
5'-nucleotidase (AMP) | AMP + H2O => Adenosine + Phosphate | cytosol | 3.1.3.5 | contig00014_41 | -
Adenosine kinase | Adenosine + ATP => ADP + AMP + H+ | cytosol | 2.7.1.20, 2.7.1.74 | contig00025_51 or contig00026_80 | -
Nucleoside triphosphate pyrophosphorylase (gtp) | GTP + H2O => GMP + H+ + Diphosphate | cytosol | 3.6.1.-, 3.6.1.8, 3.6.1.9 | contig00001_261 or contig00030_44 | -
Nucleoside triphosphate pyrophosphorylase (atp) | ATP + H2O => AMP + H+ + Diphosphate | cytosol | 3.6.1.8, 3.6.1.9 | contig00030_44 | -
Ribonucleoside-diphosphate reductase (ADP) | ADP + Reduced thioredoxin => DADP + H2O + Oxidized thioredoxin | cytosol | 1.17.4.1 | contig00006_286 or contig00011_1 or contig00027_65 | -
Deoxyadenylate kinase | ATP + DAMP <=> ADP + DADP | cytosol | 2.7.4.11, 2.7.4.13, 2.7.4.3 | contig00026_80 | -
Nucleoside-diphosphate kinase (ATP:dADP) | ATP + DADP <=> ADP + DATP | cytosol | 2.7.4.6 | contig00011_127 or contig00026_80 | -
Nucleoside triphosphate pyrophosphorylase (datp) | DATP + H2O => DAMP + H+ + Diphosphate | cytosol | 3.6.1.19, 3.6.1.9 | contig00030_44 | -
5'-nucleotidase (dAMP) | DAMP + H2O => Deoxyadenosine + Phosphate | cytosol | 3.1.3.5, 3.1.3.89 | contig00014_41 | -
Ribonucleoside-diphosphate reductase (ADP) (glutaredoxin) | ADP + Glutaredoxin (reduced) => DADP + Glutaredoxin (oxidized) + H2O | cytosol | - | contig00001_13 or contig00001_153 or contig00049_2 | -
Ribonucleoside-diphosphate reductase (GDP) | GDP + Reduced thioredoxin => DGDP + H2O + Oxidized thioredoxin | cytosol | 1.17.4.1 | contig00006_286 or contig00011_1 or contig00027_65 | -
Deoxyguanylate kinase (dGMP:ATP) | ATP + DGMP <=> ADP + DGDP | cytosol | 2.7.4.12, 2.7.4.13, 2.7.4.8 | contig00017_73 | -
Nucleoside-diphosphate kinase (ATP:dGDP) | ATP + DGDP <=> ADP + DGTP | cytosol | 2.7.4.6 | contig00011_127 or contig00026_80 | -
Nucleoside triphosphate pyrophosphorylase (dgtp) | DGTP + H2O => DGMP + H+ + Diphosphate | cytosol | 3.6.1.-, 3.6.1.19, 3.6.1.9 | contig00001_261 or contig00030_44 | -
5'-nucleotidase (dGMP) | DGMP + H2O => Deoxyguanosine + Phosphate | cytosol | 3.1.3.5, 3.1.3.89 | contig00014_41 | -
Nucleoside triphosphate tripolyhydrolase | DGTP + H2O => Deoxyguanosine + Inorganic triphosphate | cytosol | 3.1.5.1 | contig00002_89 | -
Ribonucleoside-diphosphate reductase (GDP) (glutaredoxin) | GDP + Glutaredoxin (reduced) => DGDP + Glutaredoxin (oxidized) + H2O | cytosol | - | contig00001_13 or contig00001_153 or contig00049_2 | -
Ribonucleoside-diphosphate reductase (CDP) | CDP + Reduced thioredoxin => DCDP + H2O + Oxidized thioredoxin | cytosol | 1.17.4.1 | contig00006_286 or contig00011_1 or contig00027_65 | -
Nucleoside-diphosphate kinase (ATP:dCDP) | ATP + DCDP <=> ADP + DCTP | cytosol | 2.7.4.6 | contig00011_127 or contig00026_80 | -
Nucleoside triphosphate pyrophosphorylase (dctp) | DCTP + H2O => DCMP + H+ + Diphosphate | cytosol | 3.6.1.12, 3.6.1.65, 3.6.1.9 | contig00017_90 or contig00018_56 or contig00030_44 | -
5'-nucleotidase (dCMP) | DCMP + H2O => Deoxycytidine + Phosphate | cytosol | 3.1.3.5, 3.1.3.89 | contig00014_41 | -
Deoxycytidine deaminase | Deoxycytidine + H2O + H+ => Deoxyuridine + Ammonium | cytosol | 3.5.4.5 | contig00005_62 | -
Ribonucleoside-diphosphate reductase (CDP) (glutaredoxin) | CDP + Glutaredoxin (reduced) => DCDP + Glutaredoxin (oxidized) + H2O | cytosol | - | contig00001_13 or contig00001_153 or contig00049_2 | -
Ribonucleoside-diphosphate reductase (UDP) | Reduced thioredoxin + UDP => DUDP + H2O + Oxidized thioredoxin | cytosol | 1.17.4.1 | contig00006_286 or contig00011_1 or contig00027_65 | -
Nucleoside-diphosphate kinase (ATP:dUDP) | ATP + DUDP <=> ADP + DUTP | cytosol | 2.7.4.6 | contig00011_127 or contig00026_80 | -
DUTP diphosphatase | DUTP + H2O => DUMP + H+ + Diphosphate | cytosol | 3.6.1.-, 3.6.1.23, 3.6.1.9 | contig00006_115 | -
5'-nucleotidase (dUMP) | DUMP + H2O => Deoxyuridine + Phosphate | cytosol | 3.1.3.5, 3.1.3.89 | contig00014_41 or contig00036_55 or contig00064_10 | -
Thymidylate synthase | DUMP + 5,10-Methylenetetrahydrofolate => 7,8-Dihydrofolate + DTMP | cytosol | 2.1.1.45 | contig00008_147 | -
DTMP kinase | ATP + DTMP <=> ADP + DTDP | cytosol | 2.7.4.12, 2.7.4.13, 2.7.4.9 | contig00045_11 | -
Nucleoside-diphosphate kinase (ATP:dTDP) | ATP + DTDP <=> ADP + DTTP | cytosol | 2.7.4.6 | contig00011_127 or contig00026_80 | -
Nucleoside triphosphate pyrophosphorylase (dttp) | DTTP + H2O => DTMP + H+ + Diphosphate | cytosol | 3.6.1.19, 3.6.1.9 | contig00030_44 | -
5'-nucleotidase (dTMP) | DTMP + H2O => Phosphate + Thymidine | cytosol | 3.1.3.35, 3.1.3.5, 3.1.3.89 | contig00014_41 or contig00036_55 or contig00064_10 | -
Uridylate kinase (dUMP) | ATP + DUMP <=> ADP + DUDP | cytosol | 2.7.4.13, 2.7.4.4, 2.7.4.9 | contig00017_50 | -
Ribonucleoside-diphosphate reductase (UDP) (glutaredoxin) | Glutaredoxin (reduced) + UDP => DUDP + Glutaredoxin (oxidized) + H2O | cytosol | - | contig00001_13 or contig00001_153 or contig00049_2 | -